MegaModel for ASV00155 from 3 GCFs (ModelSEED/ProjectNotebooks): Transport, extracellular
Organism: an organism or community that the file does not name
65 reactions and 34 genes.
The model file names no subsystems; reactions are grouped by the subsystem or pathway that their identifiers have in BiGG, VMH, KEGG or MetaCyc, so a group may be only a fragment of its pathway.

1. 4-aminobenzoic acid transport via proton symport
   4-Aminobenzoate [extracellular space] + H+ [extracellular space] => 4-Aminobenzoate [cytosol] + H+ [cytosol]

2. Acetaldehyde Reversible Transport
   Acetaldehyde [extracellular space] <=> Acetaldehyde [cytosol]

3. acetate transporter
   Acetate [extracellular space] <=> Acetate [cytosol]

4. adenine transport in via proton symport
   Adenine [extracellular space] + H+ [extracellular space] => Adenine [cytosol] + H+ [cytosol]

5. L-alanyl-L-aspartate transport via ABC system
   L-alanyl-L-aspartate [extracellular space] + ATP [cytosol] + H2O [cytosol] => ADP [cytosol] + L-alanyl-L-aspartate [cytosol] + H+ [cytosol] + phosphate [cytosol]
   Genes: AW18_RS07275 or AW18_RS02860 or AW18_RS08730 or AW18_RS08870 or AW18_RS06625 or AW18_RS02140 or AW18_RS07920 or AW18_RS08865 or AW18_RS02880

6. L-alanyl-L-glutamine transport via ABC system
   L-alanyl-L-glutamine [extracellular space] + ATP [cytosol] + H2O [cytosol] => ADP [cytosol] + L-alanyl-L-glutamine [cytosol] + H+ [cytosol] + phosphate [cytosol]
   Genes: AW18_RS02860 or AW18_RS07275 or AW18_RS08730 or AW18_RS08870 or AW18_RS02140 or AW18_RS06625 or AW18_RS07920 or AW18_RS08865 or AW18_RS02880

7. L-alanyl-L-glutamate transport via ABC system
   L-alanyl-L-glutamate [extracellular space] + ATP [cytosol] + H2O [cytosol] => ADP [cytosol] + L-alanyl-L-glutamate [cytosol] + H+ [cytosol] + phosphate [cytosol]
   Genes: AW18_RS07275 or AW18_RS02860 or AW18_RS08730 or AW18_RS08870 or AW18_RS06625 or AW18_RS02140 or AW18_RS07920 or AW18_RS08865 or AW18_RS02880

8. L-alanylglycine transport via ABC system
   L-alanylglycine [extracellular space] + ATP [cytosol] + H2O [cytosol] => ADP [cytosol] + L-alanylglycine [cytosol] + H+ [cytosol] + phosphate [cytosol]
   Genes: AW18_RS07275 or AW18_RS02860 or AW18_RS08730 or AW18_RS08865 or AW18_RS07920 or AW18_RS06625 or AW18_RS02140 or AW18_RS08870 or AW18_RS02880

9. L-alanyl-L-histidine transport via ABC system
   L-alanyl-L-histidine [extracellular space] + ATP [cytosol] + H2O [cytosol] => ADP [cytosol] + L-alanyl-L-histidine [cytosol] + H+ [cytosol] + phosphate [cytosol]
   Genes: AW18_RS07275 or AW18_RS02860 or AW18_RS08730 or AW18_RS08870 or AW18_RS08865 or AW18_RS07920 or AW18_RS02140 or AW18_RS06625 or AW18_RS02880

10. L-alanyl-L-leucine transport via ABC system
   L-alanyl-L-leucine [extracellular space] + ATP [cytosol] + H2O [cytosol] => ADP [cytosol] + L-alanyl-L-leucine [cytosol] + H+ [cytosol] + phosphate [cytosol]
   Genes: AW18_RS07275 or AW18_RS02860 or AW18_RS08730 or AW18_RS08870 or AW18_RS06625 or AW18_RS02140 or AW18_RS07920 or AW18_RS08865 or AW18_RS02880

11. L-alanyl-L-threonine transport via ABC system
   L-alanyl-L-threonine [extracellular space] + ATP [cytosol] + H2O [cytosol] => ADP [cytosol] + L-alanyl-L-threonine [cytosol] + H+ [cytosol] + phosphate [cytosol]
   Genes: AW18_RS07275 or AW18_RS02860 or AW18_RS08730 or AW18_RS08865 or AW18_RS07920 or AW18_RS02140 or AW18_RS06625 or AW18_RS08870 or AW18_RS02880

12. L-Alanine Reversible Transport via Proton Symport
   L-alanine [extracellular space] + H+ [extracellular space] <=> L-alanine [cytosol] + H+ [cytosol]

13. Biotin transport via ABC system
   Biotin [extracellular space] + ATP [cytosol] + H2O [cytosol] => Biotin [cytosol] + ADP [cytosol] + H+ [cytosol] + phosphate [cytosol]
   Genes: AW18_RS03130

14. Calcium transport via proton antiport, irreversible
   calcium(2+) [extracellular space] + H+ [cytosol] => calcium(2+) [cytosol] + H+ [extracellular space]

15. L-cysteinylglycine transport via ABC system
   L-cysteinylglycine [extracellular space] + ATP [cytosol] + H2O [cytosol] => ADP [cytosol] + L-cysteinylglycine [cytosol] + H+ [cytosol] + phosphate [cytosol]
   Genes: AW18_RS02860 or AW18_RS07275 or AW18_RS08730 or AW18_RS07920 or AW18_RS08865 or AW18_RS02140 or AW18_RS06625 or AW18_RS08870 or AW18_RS02880

16. CO2 Transporter via Diffusion
   CO2 [extracellular space] <=> CO2 [cytosol]

17. L-cysteine reversible transport via proton symport
   L-cysteine [extracellular space] + H+ [extracellular space] <=> L-cysteine [cytosol] + H+ [cytosol]

18. Dextrin uptake via ABC transporter
   Dextrin [extracellular space] + ATP [cytosol] + H2O [cytosol] => ADP [cytosol] + Dextrin [cytosol] + H+ [cytosol] + phosphate [cytosol]

19. Deoxyribose transport via ABC system
   2-deoxy-D-ribose [extracellular space] + ATP [cytosol] + H2O [cytosol] => ADP [cytosol] + 2-deoxy-D-ribose [cytosol] + H+ [cytosol] + phosphate [cytosol]
   Genes: unknown genes and AW18_RS06635 and unknown gene

20. ethanol reversible transport via proton symport
   Ethanol [extracellular space] + H+ [extracellular space] <=> Ethanol [cytosol] + H+ [cytosol]

21. Folate secretion
   Folate [cytosol] => Folate [extracellular space]

22. formate transport via diffusion
   Formate [extracellular space] <=> Formate [cytosol]

23. fumarate irreversible transport via symport
   Fumarate [extracellular space] + H+ [extracellular space] => Fumarate [cytosol] + H+ [cytosol]

24. Glycyl-L-asparagine transport via ABC system
   ATP [cytosol] + Glycyl-L-asparagine [extracellular space] + H2O [cytosol] => ADP [cytosol] + Glycyl-L-asparagine [cytosol] + H+ [cytosol] + phosphate [cytosol]
   Genes: AW18_RS02860 or AW18_RS07275 or AW18_RS08730 or AW18_RS08870 or AW18_RS07920 or AW18_RS08865 or AW18_RS06625 or AW18_RS02140 or AW18_RS02880

25. Glycyl-L-aspartate transport via ABC system
   ATP [cytosol] + Glycyl-L-aspartate [extracellular space] + H2O [cytosol] => ADP [cytosol] + Glycyl-L-aspartate [cytosol] + H+ [cytosol] + phosphate [cytosol]
   Genes: AW18_RS07275 or AW18_RS02860 or AW18_RS08730 or AW18_RS06625 or AW18_RS02140 or AW18_RS08865 or AW18_RS07920 or AW18_RS08870 or AW18_RS02880

26. Glycerol Transport via Channel
   Glycerol [cytosol] <=> Glycerol [extracellular space]
   Genes: AW18_RS02265

27. Glycyl-L-glutamine transport via ABC system
   ATP [cytosol] + Glycyl-L-glutamine [extracellular space] + H2O [cytosol] => ADP [cytosol] + Glycyl-L-glutamine [cytosol] + H+ [cytosol] + phosphate [cytosol]
   Genes: AW18_RS02860 or AW18_RS07275 or AW18_RS08730 or AW18_RS07920 or AW18_RS08865 or AW18_RS02140 or AW18_RS06625 or AW18_RS08870 or AW18_RS02880

28. Glycyl-L-glutamate transport via ABC system
   ATP [cytosol] + Glycyl-L-glutamate [extracellular space] + H2O [cytosol] => ADP [cytosol] + Glycyl-L-glutamate [cytosol] + H+ [cytosol] + phosphate [cytosol]
   Genes: AW18_RS07275 or AW18_RS02860 or AW18_RS08730 or AW18_RS02140 or AW18_RS06625 or AW18_RS07920 or AW18_RS08865 or AW18_RS08870 or AW18_RS02880

29. Transport of Glycylleucine by the Apical Pept1 Amino Acid Transporters
   Glycylleucine [extracellular space] + H+ [extracellular space] => Glycylleucine [cytosol] + H+ [cytosol]
   Genes: AW18_RS07275 or AW18_RS02860 or AW18_RS08730 or AW18_RS08870 or AW18_RS06625 or AW18_RS02140 or AW18_RS07920 or AW18_RS08865 or AW18_RS02880

30. Hydrolysis of Glycylleucine, EC 3.4.11.2
   Glycylleucine + H2O <=> Glycine + L-leucine  (cytosol)
   Genes: AW18_RS07400 or AW18_RS00305 or AW18_RS07915 or AW18_RS07915

31. Hydrolysis of Prolylglycine, EC 3.4.13.18
   Glycylproline + H2O <=> L-proline + Glycine  (cytosol)
   Genes: AW18_RS07400 or AW18_RS00305 or AW18_RS07915 or AW18_RS07915

32. Glycine Reversible Transport via Proton Symport
   Glycine [extracellular space] + H+ [extracellular space] <=> Glycine [cytosol] + H+ [cytosol]

33. proline transporter
   Sodium [extracellular space] + L-proline [extracellular space] <=> Sodium [cytosol] + L-proline [cytosol]
   Genes: AW18_RS01700

34. Glycyl-L-methionine transport via ABC system
   ATP [cytosol] + Glycyl-L-methionine [extracellular space] + H2O [cytosol] => ADP [cytosol] + Glycyl-L-methionine [cytosol] + H+ [cytosol] + phosphate [cytosol]
   Genes: AW18_RS02860 or AW18_RS07275 or AW18_RS08730 or AW18_RS02140 or AW18_RS06625 or AW18_RS08865 or AW18_RS07920 or AW18_RS08870 or AW18_RS02880

35. Glycyl-L-phenylalanine transport via ABC system
   ATP [cytosol] + Glycylphenylalanine [extracellular space] + H2O [cytosol] => ADP [cytosol] + Glycylphenylalanine [cytosol] + H+ [cytosol] + phosphate [cytosol]
   Genes: AW18_RS07275 or AW18_RS02860 or AW18_RS08730 or AW18_RS08870 or AW18_RS07920 or AW18_RS08865 or AW18_RS06625 or AW18_RS02140 or AW18_RS02880

36. Glycyl-L-proline transport via ABC system
   ATP [cytosol] + Glycylproline [extracellular space] + H2O [cytosol] => ADP [cytosol] + Glycylproline [cytosol] + H+ [cytosol] + phosphate [cytosol]
   Genes: AW18_RS02860 or AW18_RS07275 or AW18_RS08730 or AW18_RS08865 or AW18_RS07920 or AW18_RS06625 or AW18_RS02140 or AW18_RS08870 or AW18_RS02880

37. guanine transport in via proton symport
   Guanine [extracellular space] + H+ [extracellular space] => Guanine [cytosol] + H+ [cytosol]

38. H2O Transport via Diffusion
   H2O [extracellular space] <=> H2O [cytosol]

39. Mercury (Hg+2) ABC transporter
   Hg2+ [cytosol] + ATP [cytosol] + H2O [cytosol] => ADP [cytosol] + H+ [cytosol] + Hg2+ [extracellular space] + phosphate [cytosol]
   Genes: AW18_RS02230 or AW18_RS00290 or AW18_RS09425

40. L-lysine reversible transport via proton symport
   H+ [extracellular space] + L-lysine [extracellular space] <=> H+ [cytosol] + L-lysine [cytosol]

41. L-Lactate Reversible Transport via Proton Symport
   H+ [extracellular space] + L-lactate [extracellular space] <=> H+ [cytosol] + L-lactate [cytosol]

42. Melibiose transport in via symport, reversible
   H+ [extracellular space] + Melibiose [extracellular space] <=> H+ [cytosol] + Melibiose [cytosol]
   Genes: AW18_RS04985

43. L-methionyl-L-alanine transport via ABC system
   ATP [cytosol] + H2O [cytosol] + L-methionyl-L-alanine [extracellular space] => ADP [cytosol] + H+ [cytosol] + L-methionyl-L-alanine [cytosol] + phosphate [cytosol]
   Genes: AW18_RS07275 or AW18_RS02860 or AW18_RS08730 or AW18_RS08870 or AW18_RS02140 or AW18_RS06625 or AW18_RS08865 or AW18_RS07920 or AW18_RS02880

44. Transport of Thf, Extracellular
   5-Methyltetrahydrofolate [cytosol] => 5-Methyltetrahydrofolate [extracellular space]

45. Nicotinic acid transport by proton symport reversible
   Nicotinate [cytosol] + H+ [cytosol] <=> H+ [extracellular space] + Nicotinate [extracellular space]

46. Sodium Proton Antiporter (H:Na Is 1:1)
   Sodium [cytosol] + H+ [extracellular space] <=> H+ [cytosol] + Sodium [extracellular space]
   Genes: AW18_RS06595 or AW18_RS01850 or (AW18_RS01850 and AW18_RS06470)

47. Transport of Ammonium ion, EC 3.2.1.18
   Ammonium [extracellular space] <=> Ammonium [cytosol]

48. NMN permease
   NMN [extracellular space] => NMN [cytosol]
   Genes: AW18_RS01360

49. Orotate Transporter
   H+ [extracellular space] + Orotate [extracellular space] => H+ [cytosol] + Orotate [cytosol]

50. Lead (Pb+2) ABC transporter
   Lead [cytosol] + ATP [cytosol] + H2O [cytosol] => ADP [cytosol] + H+ [cytosol] + Lead [extracellular space] + phosphate [cytosol]
   Genes: AW18_RS09425 or AW18_RS00290 or AW18_RS02230

51. Pantothenate sodium symporter
   Sodium [extracellular space] + (R)-Pantothenate [extracellular space] => Sodium [cytosol] + (R)-Pantothenate [cytosol]

52. Pyridoxal transport via ECF transporter
   ATP [cytosol] + H2O [cytosol] + Pyridoxal [extracellular space] => ADP [cytosol] + H+ [cytosol] + phosphate [cytosol] + Pyridoxal [cytosol]

53. D-ribose transport out via ABC system
   ATP [cytosol] + H2O [cytosol] + D-ribose [cytosol] => ADP [cytosol] + H+ [cytosol] + phosphate [cytosol] + D-ribose [extracellular space]
   Genes: unknown gene and AW18_RS06635 and unknown genes

54. riboflavin transport in via proton symport reversible
   H+ [extracellular space] + Riboflavin [extracellular space] <=> H+ [cytosol] + Riboflavin [cytosol]
   Genes: AW18_RS00670

55. stachyose transport via ABC system (import)
   ATP [cytosol] + H2O [cytosol] + Stachyose [extracellular space] => ADP [cytosol] + H+ [cytosol] + phosphate [cytosol] + Stachyose [cytosol]

56. succinate transport via proton symport
   H+ [extracellular space] + Succinate [extracellular space] <=> H+ [cytosol] + Succinate [cytosol]

57. Tetrahydrofolate secretion
   5,6,7,8-Tetrahydrofolate [cytosol] => 5,6,7,8-Tetrahydrofolate [extracellular space]

58. Thiamine Transport in via Proton Antiport
   H+ [cytosol] + Thiamin [extracellular space] <=> H+ [extracellular space] + Thiamin [cytosol]
   Genes: AW18_RS04905

59. Urea Transport via Facilitate Diffusion
   Urea [extracellular space] <=> Urea [cytosol]

60. xanthine transport in via proton symport
   H+ [extracellular space] + Xanthine [extracellular space] <=> Xanthine [cytosol] + H+ [cytosol]
   Genes: AW18_RS05645 or AW18_RS00010 or AW18_RS05960

61. Major Facilitator(MFS) TCDB:2.A.1.14.6
   Chloride [extracellular space] <=> Chloride [cytosol]
   Genes: AW18_RS09455 or AW18_RS04225

62. O2 Transport (Diffusion)
   O2 [extracellular space] <=> O2 [cytosol]

63. cadmium transport out via antiport, reversible
   potassium [extracellular space] + Cadmium [cytosol] + H+ [extracellular space] <=> potassium [cytosol] + Cadmium [extracellular space] + H+ [cytosol]
   Genes: AW18_RS08610

64. potassium transport via uniport reversible (facilitated diffusion)
   potassium [extracellular space] <=> potassium [cytosol]

65. potassium proton antiporter irreversible
   H+ [extracellular space] + potassium [cytosol] => H+ [cytosol] + potassium [extracellular space]
   Genes: AW18_RS00900 or AW18_RS00895

Genes: AW18_RS07275, AW18_RS02860, AW18_RS08730, AW18_RS08870, AW18_RS06625, AW18_RS02140, AW18_RS07920, AW18_RS08865, AW18_RS02880, AW18_RS03130, AW18_RS08610, AW18_RS06635, AW18_RS02265, AW18_RS07400, AW18_RS00305, AW18_RS07915, AW18_RS02230, AW18_RS00290, AW18_RS09425, AW18_RS00900, AW18_RS00895, AW18_RS04985, AW18_RS06595, AW18_RS01850, AW18_RS06470, AW18_RS01360, AW18_RS01700, AW18_RS00670, AW18_RS04905, AW18_RS05645, AW18_RS00010, AW18_RS05960, AW18_RS09455, AW18_RS04225